One subsystem of AGORA2 Pseudomonas stutzeri TS44, a genome-scale metabolic model of Pseudomonas stutzeri TS44, version 2.01: 130 reactions and 35 genes.
Reactions are grouped by the subsystem they have in other AGORA2 strains.

1. 2-methylpropionyl-ACPmalonyl-[acyl-carrier-protein] C-acyltransferase (decarboxylating), EC 2.3.1.41
   2-methylpropionyl-ACP,isobutyryl-ACP + H+ + Malonyl-[acyl-carrier protein] → 4-methyl-3-oxo-pentanoyl-ACP + acyl carrier protein + CO2  (cytoplasm)
   Genes: YO5_RS06015 and YO5_RS08215

2. 4-methyl-3-oxo-pentanoyl-ACPNADP+ oxidoreductase, EC 1.1.1.100
   4-methyl-3-oxo-pentanoyl-ACP + H+ + NADPH ⇌ 4-methyl-3-hydroxy-pentanoyl-ACP + NADP+  (cytoplasm)
   Genes: YO5_RS09525 or YO5_RS06005 or YO5_RS10870 or YO5_RS10835 or YO5_RS02895 or YO5_RS06945 or YO5_RS10950 or YO5_RS11045 or YO5_RS10905 or YO5_RS19475

3. 3-methylbutanoyl-ACPmalonyl-[acyl-carrier-protein] C-acyltransferase (decarboxylating), EC 2.3.1.41
   3-methylbutanoyl-ACP,isovaleryl-ACP + H+ + Malonyl-[acyl-carrier protein] → 5-methyl-3-oxo-hexanoyl-ACP + acyl carrier protein + CO2  (cytoplasm)
   Genes: YO5_RS08215 and YO5_RS06015

4. 5-methyl-3-oxo-hexanoyl-ACPNADP+ oxidoreductase, EC 1.1.1.100
   5-methyl-3-oxo-hexanoyl-ACP + H+ + NADPH ⇌ 5-methyl-3-hydroxy-hexanoyl-ACP + NADP+  (cytoplasm)
   Genes: YO5_RS02895 or YO5_RS10870 or YO5_RS10835 or YO5_RS06005 or YO5_RS09525 or YO5_RS06945 or YO5_RS19475 or YO5_RS10905 or YO5_RS11045 or YO5_RS10950

5. 5-methyl-3-hydroxy-hexanoyl-ACP hydro-lyase, EC 4.2.1.59
   5-methyl-3-hydroxy-hexanoyl-ACP → 5-methyl-trans-hex-2-enoyl-ACP + H2O  (cytoplasm)

6. 5-methyl-trans-hex-2-enoyl-ACPNAD+ oxidoreductase (A-specific), EC 1.3.1.9
   5-methyl-trans-hex-2-enoyl-ACP + H+ + NADH → 5-methyl-hexanoyl-ACP + NAD+  (cytoplasm)
   Genes: YO5_RS07360

7. 5-methyl-hexanoyl-ACPmalonyl-[acyl-carrier-protein] C-acyltransferase (decarboxylating), EC 2.3.1.41
   5-methyl-hexanoyl-ACP + H+ + Malonyl-[acyl-carrier protein] → 7-methyl-3-oxo-octanoyl-ACP + acyl carrier protein + CO2  (cytoplasm)
   Genes: YO5_RS06015 and YO5_RS08215

8. 7-methyl-3-oxo-octanoyl-ACPNADP+ oxidoreductase, EC 1.1.1.100
   7-methyl-3-oxo-octanoyl-ACP + H+ + NADPH ⇌ 7-methyl-3-hydroxy-octanoyl-ACP + NADP+  (cytoplasm)
   Genes: YO5_RS06945 or YO5_RS09525 or YO5_RS06005 or YO5_RS02895 or YO5_RS10870 or YO5_RS10835 or YO5_RS11045 or YO5_RS10950 or YO5_RS10905 or YO5_RS19475

9. 7-methyl-3-hydroxy-octanoyl-ACP hydro-lyase, EC 4.2.1.59
   7-methyl-3-hydroxy-octanoyl-ACP → 7-methyl-trans-oct-2-enoyl-ACP + H2O  (cytoplasm)

10. 7-methyl-trans-oct-2-enoyl-ACPNAD+ oxidoreductase (A-specific), EC 1.3.1.9
   7-methyl-trans-oct-2-enoyl-ACP + H+ + NADH → 7-methyl-octanoyl-ACP + NAD+  (cytoplasm)
   Genes: YO5_RS07360

11. 7-methyl-octanoyl-ACPmalonyl-[acyl-carrier-protein] C-acyltransferase (decarboxylating), EC 2.3.1.41
   7-methyl-octanoyl-ACP + H+ + Malonyl-[acyl-carrier protein] → 9-methyl-3-oxo-decanoyl-ACP + acyl carrier protein + CO2  (cytoplasm)
   Genes: YO5_RS06015 and YO5_RS08215

12. 9-methyl-3-oxo-decanoyl-ACPNADP+ oxidoreductase, EC 1.1.1.100
   9-methyl-3-oxo-decanoyl-ACP + H+ + NADPH ⇌ 9-methyl-3-hydroxy-decanoyl-ACP + NADP+  (cytoplasm)
   Genes: YO5_RS19475 or YO5_RS10905 or YO5_RS11045 or YO5_RS10950 or YO5_RS06945 or YO5_RS02895 or YO5_RS10835 or YO5_RS10870 or YO5_RS09525 or YO5_RS06005

13. 9-methyl-3-hydroxy-decanoyl-ACP hydro-lyase, EC 4.2.1.59
   9-methyl-3-hydroxy-decanoyl-ACP → 9-methyl-trans-dec-2-enoyl-ACP + H2O  (cytoplasm)

14. 9-methyl-trans-dec-2-enoyl-ACPNAD+ oxidoreductase (A-specific), EC 1.3.1.9
   9-methyl-trans-dec-2-enoyl-ACP + H+ + NADH → 9-methyl-decanoyl-ACP + NAD+  (cytoplasm)
   Genes: YO5_RS07360

15. 9-methyl-decanoyl-ACPmalonyl-[acyl-carrier-protein] C-acyltransferase (decarboxylating), EC 2.3.1.41
   9-methyl-decanoyl-ACP + H+ + Malonyl-[acyl-carrier protein] → 11-methyl-3-oxo-dodecanoyl-ACP + acyl carrier protein + CO2  (cytoplasm)
   Genes: YO5_RS08215 and YO5_RS06015

16. 11-methyl-3-oxo-dodecanoyl-ACPNADP+ oxidoreductase, EC 1.1.1.100
   11-methyl-3-oxo-dodecanoyl-ACP + H+ + NADPH ⇌ 11-methyl-3-hydroxy-dodecanoyl-ACP + NADP+  (cytoplasm)
   Genes: YO5_RS02895 or YO5_RS10835 or YO5_RS10870 or YO5_RS06005 or YO5_RS09525 or YO5_RS06945 or YO5_RS19475 or YO5_RS10905 or YO5_RS11045 or YO5_RS10950

17. 11-methyl-3-hydroxy-dodecanoyl-ACP hydro-lyase, EC 4.2.1.59
   11-methyl-3-hydroxy-dodecanoyl-ACP → 11-methyl-trans-dodec-2-enoyl-ACP + H2O  (cytoplasm)

18. 11-methyl-trans-dodec-2-enoyl-ACPNAD+ oxidoreductase (A-specific), EC 1.3.1.9
   11-methyl-trans-dodec-2-enoyl-ACP + H+ + NADH → 11-methyl-dodecanoyl-ACP + NAD+  (cytoplasm)
   Genes: YO5_RS07360

19. 11-methyl-dodecanoyl-ACPmalonyl-[acyl-carrier-protein] C-acyltransferase (decarboxylating), EC 2.3.1.41
   11-methyl-dodecanoyl-ACP + H+ + Malonyl-[acyl-carrier protein] → 13-methyl-3-oxo-tetra-decanoyl-ACP + acyl carrier protein + CO2  (cytoplasm)
   Genes: YO5_RS06015 and YO5_RS08215

20. 13-methyl-3-oxo-tetra-decanoyl-ACPNADP+ oxidoreductase, EC 1.1.1.100
   13-methyl-3-oxo-tetra-decanoyl-ACP + H+ + NADPH ⇌ 13-methyl-3-hydroxy-tetra-decanoyl-ACP + NADP+  (cytoplasm)
   Genes: YO5_RS11045 or YO5_RS10950 or YO5_RS10905 or YO5_RS19475 or YO5_RS09525 or YO5_RS06005 or YO5_RS02895 or YO5_RS10835 or YO5_RS10870 or YO5_RS06945

21. 13-methyl-3-hydroxy-tetra-decanoyl-ACP hydro-lyase, EC 4.2.1.59
   13-methyl-3-hydroxy-tetra-decanoyl-ACP → 13-methyl-trans-tetra-dec-2-enoyl-ACP + H2O  (cytoplasm)

22. 13-methyl-trans-tetra-dec-2-enoyl-ACPNAD+ oxidoreductase (A-specific), EC 1.3.1.9
   13-methyl-trans-tetra-dec-2-enoyl-ACP + H+ + NADH → 13-methyl-tetra-decanoyl-ACP + NAD+  (cytoplasm)
   Genes: YO5_RS07360

23. 13-methyl-tetra-decanoyl-ACPmalonyl-[acyl-carrier-protein] C-acyltransferase (decarboxylating), EC 2.3.1.41
   13-methyl-tetra-decanoyl-ACP + H+ + Malonyl-[acyl-carrier protein] → 15-methyl-3-oxo-hexa-decanoyl-ACP + acyl carrier protein + CO2  (cytoplasm)
   Genes: YO5_RS06015 and YO5_RS08215

24. 15-methyl-3-oxo-hexa-decanoyl-ACPNADP+ oxidoreductase, EC 1.1.1.100
   15-methyl-3-oxo-hexa-decanoyl-ACP + H+ + NADPH ⇌ 15-methyl-3-hydroxy-hexa-decanoyl-ACP + NADP+  (cytoplasm)
   Genes: YO5_RS10905 or YO5_RS19475 or YO5_RS11045 or YO5_RS10950 or YO5_RS02895 or YO5_RS10870 or YO5_RS10835 or YO5_RS06005 or YO5_RS09525 or YO5_RS06945

25. 15-methyl-3-hydroxy-hexa-decanoyl-ACP hydro-lyase, EC 4.2.1.59
   15-methyl-3-hydroxy-hexa-decanoyl-ACP → 15-methyl-trans-hexa-dec-2-enoyl-ACP + H2O  (cytoplasm)

26. 15-methyl-trans-hexa-dec-2-enoyl-ACPNAD+ oxidoreductase (A-specific), EC 1.3.1.9
   15-methyl-trans-hexa-dec-2-enoyl-ACP + H+ + NADH → 15-methyl-hexa-decanoyl-ACP + NAD+  (cytoplasm)
   Genes: YO5_RS07360

27. 4-methyl-3-oxo-hexanoyl-ACPmalonyl-[acyl-carrier-protein] C-acyltransferase (decarboxylating), EC 2.3.1.41
   2-methylbutanoyl-ACP,2-methylbutyryl-ACP + H+ + Malonyl-[acyl-carrier protein] → 4-methyl-3-oxo-hexanoyl-ACP + acyl carrier protein + CO2  (cytoplasm)
   Genes: YO5_RS08215 and YO5_RS06015

28. 4-methyl-3-oxo-hexanoyl-ACPNADP+ oxidoreductase, EC 1.1.1.100
   4-methyl-3-oxo-hexanoyl-ACP + H+ + NADPH ⇌ 4-methyl-3-hydroxy-hexanoyl-ACP + NADP+  (cytoplasm)
   Genes: YO5_RS02895 or YO5_RS10835 or YO5_RS10870 or YO5_RS06005 or YO5_RS09525 or YO5_RS06945 or YO5_RS19475 or YO5_RS10905 or YO5_RS11045 or YO5_RS10950

29. 4-methyl-3-hydroxy-hexanoyl-ACP hydro-lyase, EC 4.2.1.59
   4-methyl-3-hydroxy-hexanoyl-ACP → 4-methyl-trans-hex-2-enoyl-ACP + H2O  (cytoplasm)

30. 4-methyl-trans-hex-2-enoyl-ACPNAD+ oxidoreductase (A-specific), EC 1.3.1.9
   4-methyl-trans-hex-2-enoyl-ACP + H+ + NADH → 4-methyl-hexanoyl-ACP + NAD+  (cytoplasm)
   Genes: YO5_RS07360

31. 4-methyl-hexanoyl-ACPmalonyl-[acyl-carrier-protein] C-acyltransferase (decarboxylating), EC 2.3.1.41
   4-methyl-hexanoyl-ACP + H+ + Malonyl-[acyl-carrier protein] → 6-methyl-3-oxo-octanoyl-ACP + acyl carrier protein + CO2  (cytoplasm)
   Genes: YO5_RS06015 and YO5_RS08215

32. 6-methyl-3-oxo-octanoyl-ACPNADP+ oxidoreductase, EC 1.1.1.100
   6-methyl-3-oxo-octanoyl-ACP + H+ + NADPH ⇌ 6-methyl-3-hydroxy-octanoyl-ACP + NADP+  (cytoplasm)
   Genes: YO5_RS11045 or YO5_RS10950 or YO5_RS10905 or YO5_RS19475 or YO5_RS06005 or YO5_RS09525 or YO5_RS02895 or YO5_RS10835 or YO5_RS10870 or YO5_RS06945

33. 6-methyl-3-hydroxy-octanoyl-ACP hydro-lyase, EC 4.2.1.59
   6-methyl-3-hydroxy-octanoyl-ACP → 6-methyl-trans-oct-2-enoyl-ACP + H2O  (cytoplasm)

34. 6-methyl-trans-oct-2-enoyl-ACPNAD+ oxidoreductase (A-specific), EC 1.3.1.9
   6-methyl-trans-oct-2-enoyl-ACP + H+ + NADH → 6-methyl-octanoyl-ACP + NAD+  (cytoplasm)
   Genes: YO5_RS07360

35. 6-methyl-octanoyl-ACPmalonyl-[acyl-carrier-protein] C-acyltransferase (decarboxylating), EC 2.3.1.41
   6-methyl-octanoyl-ACP + H+ + Malonyl-[acyl-carrier protein] → 8-methyl-3-oxo-decanoyl-ACP + acyl carrier protein + CO2  (cytoplasm)
   Genes: YO5_RS08215 and YO5_RS06015

36. 8-methyl-3-oxo-decanoyl-ACPNADP+ oxidoreductase, EC 1.1.1.100
   8-methyl-3-oxo-decanoyl-ACP + H+ + NADPH ⇌ 8-methyl-3-hydroxy-decanoyl-ACP + NADP+  (cytoplasm)
   Genes: YO5_RS10905 or YO5_RS19475 or YO5_RS10950 or YO5_RS11045 or YO5_RS06945 or YO5_RS10835 or YO5_RS10870 or YO5_RS02895 or YO5_RS06005 or YO5_RS09525

37. 8-methyl-3-hydroxy-decanoyl-ACP hydro-lyase, EC 4.2.1.59
   8-methyl-3-hydroxy-decanoyl-ACP → 8-methyl-trans-dec-2-enoyl-ACP + H2O  (cytoplasm)

38. 8-methyl-trans-dec-2-enoyl-ACPNAD+ oxidoreductase (A-specific), EC 1.3.1.9
   8-methyl-trans-dec-2-enoyl-ACP + H+ + NADH → 8-methyl-decanoyl-ACP + NAD+  (cytoplasm)
   Genes: YO5_RS07360

39. 8-methyl-decanoyl-ACPmalonyl-[acyl-carrier-protein] C-acyltransferase (decarboxylating), EC 2.3.1.41
   8-methyl-decanoyl-ACP + H+ + Malonyl-[acyl-carrier protein] → 10-methyl-3-oxo-dodecanoyl-ACP + acyl carrier protein + CO2  (cytoplasm)
   Genes: YO5_RS06015 and YO5_RS08215

40. 10-methyl-3-oxo-dodecanoyl-ACPNADP+ oxidoreductase, EC 1.1.1.100
   10-methyl-3-oxo-dodecanoyl-ACP + H+ + NADPH ⇌ 10-methyl-3-hydroxy-dodecanoyl-ACP + NADP+  (cytoplasm)
   Genes: YO5_RS10870 or YO5_RS10835 or YO5_RS02895 or YO5_RS06005 or YO5_RS09525 or YO5_RS06945 or YO5_RS19475 or YO5_RS10905 or YO5_RS10950 or YO5_RS11045

41. 10-methyl-3-hydroxy-dodecanoyl-ACP hydro-lyase, EC 4.2.1.59
   10-methyl-3-hydroxy-dodecanoyl-ACP → 10-methyl-trans-dodec-2-enoyl-ACP + H2O  (cytoplasm)

42. 10-methyl-trans-dodec-2-enoyl-ACPNAD+ oxidoreductase (A-specific), EC 1.3.1.9
   10-methyl-trans-dodec-2-enoyl-ACP + H+ + NADH → 10-methyl-dodecanoyl-ACP + NAD+  (cytoplasm)
   Genes: YO5_RS07360

43. 10-methyl-dodecanoyl-ACPmalonyl-[acyl-carrier-protein] C-acyltransferase (decarboxylating), EC 2.3.1.41
   10-methyl-dodecanoyl-ACP + H+ + Malonyl-[acyl-carrier protein] → 12-methyl-3-oxo-tetra-decanoyl-ACP + acyl carrier protein + CO2  (cytoplasm)
   Genes: YO5_RS08215 and YO5_RS06015

44. 12-methyl-3-oxo-tetra-decanoyl-ACPNADP+ oxidoreductase, EC 1.1.1.100
   12-methyl-3-oxo-tetra-decanoyl-ACP + H+ + NADPH ⇌ 12-methyl-3-hydroxy-tetra-decanoyl-ACP + NADP+  (cytoplasm)
   Genes: YO5_RS10905 or YO5_RS19475 or YO5_RS10950 or YO5_RS11045 or YO5_RS10870 or YO5_RS10835 or YO5_RS02895 or YO5_RS09525 or YO5_RS06005 or YO5_RS06945

45. 12-methyl-3-hydroxy-tetra-decanoyl-ACP hydro-lyase, EC 4.2.1.59
   12-methyl-3-hydroxy-tetra-decanoyl-ACP → 12-methyl-trans-tetra-dec-2-enoyl-ACP + H2O  (cytoplasm)

46. 12-methyl-trans-tetra-dec-2-enoyl-ACPNAD+ oxidoreductase (A-specific), EC 1.3.1.9
   12-methyl-trans-tetra-dec-2-enoyl-ACP + H+ + NADH → 12-methyl-tetra-decanoyl-ACP + NAD+  (cytoplasm)
   Genes: YO5_RS07360

47. 12-methyl-tetra-decanoyl-ACPmalonyl-[acyl-carrier-protein] C-acyltransferase (decarboxylating), EC 2.3.1.41
   12-methyl-tetra-decanoyl-ACP + H+ + Malonyl-[acyl-carrier protein] → 14-methyl-3-oxo-hexa-decanoyl-ACP + acyl carrier protein + CO2  (cytoplasm)
   Genes: YO5_RS08215 and YO5_RS06015

48. 14-methyl-3-oxo-hexa-decanoyl-ACPNADP+ oxidoreductase, EC 1.1.1.100
   14-methyl-3-oxo-hexa-decanoyl-ACP + H+ + NADPH ⇌ 14-methyl-3-hydroxy-hexa-decanoyl-ACP + NADP+  (cytoplasm)
   Genes: YO5_RS19475 or YO5_RS10905 or YO5_RS10950 or YO5_RS11045 or YO5_RS10870 or YO5_RS10835 or YO5_RS02895 or YO5_RS09525 or YO5_RS06005 or YO5_RS06945

49. 14-methyl-3-hydroxy-hexa-decanoyl-ACP hydro-lyase, EC 4.2.1.59
   14-methyl-3-hydroxy-hexa-decanoyl-ACP → 14-methyl-trans-hexa-dec-2-enoyl-ACP + H2O  (cytoplasm)

50. 14-methyl-trans-hexa-dec-2-enoyl-ACPNAD+ oxidoreductase (A-specific), EC 1.3.1.9
   14-methyl-trans-hexa-dec-2-enoyl-ACP + H+ + NADH → 14-methyl-hexa-decanoyl-ACP + NAD+  (cytoplasm)
   Genes: YO5_RS07360

51. 10-methyl-trans-undec-2-enoyl-ACPNAD+ oxidoreductase (A-specific), EC 1.3.1.9
   10-methyl-trans-undec-2-enoyl-ACP + H+ + NADH → 10-methyl-undecanoyl-ACP + NAD+  (cytoplasm)
   Genes: YO5_RS07360

52. 10-methyl-undecanoyl-ACPmalonyl-[acyl-carrier-protein] C-acyltransferase (decarboxylating), EC 2.3.1.41
   10-methyl-undecanoyl-ACP + H+ + Malonyl-[acyl-carrier protein] → 12-methyl-3-oxo-tridecanoyl-ACP + acyl carrier protein + CO2  (cytoplasm)
   Genes: YO5_RS06015 and YO5_RS08215

53. 12-methyl-3-oxo-tridecanoyl-ACPNADP+ oxidoreductase, EC 1.1.1.100
   12-methyl-3-oxo-tridecanoyl-ACP + H+ + NADPH ⇌ 12-methyl-3-hydroxy-tridecanoyl-ACP + NADP+  (cytoplasm)
   Genes: YO5_RS06945 or YO5_RS06005 or YO5_RS09525 or YO5_RS02895 or YO5_RS10870 or YO5_RS10835 or YO5_RS11045 or YO5_RS10950 or YO5_RS10905 or YO5_RS19475

54. 12-methyl-trans-tridec-2-enoyl-ACPNAD+ oxidoreductase (A-specific), EC 1.3.1.9
   12-methyl-trans-tridec-2-enoyl-ACP + H+ + NADH → 12-methyl-tridecanoyl-ACP + NAD+  (cytoplasm)
   Genes: YO5_RS07360

55. 12-methyl-tridecanoyl-ACPmalonyl-[acyl-carrier-protein] C-acyltransferase (decarboxylating), EC 2.3.1.41
   12-methyl-tridecanoyl-ACP + H+ + Malonyl-[acyl-carrier protein] → 14-methyl-3-oxo-pentadecanoyl-ACP + acyl carrier protein + CO2  (cytoplasm)
   Genes: YO5_RS08215 and YO5_RS06015

56. 14-methyl-3-oxo-pentadecanoyl-ACPNADP+ oxidoreductase, EC 1.1.1.100
   14-methyl-3-oxo-pentadecanoyl-ACP + H+ + NADPH ⇌ 14-methyl-3-hydroxy-pentadecanoyl-ACP + NADP+  (cytoplasm)
   Genes: YO5_RS09525 or YO5_RS06005 or YO5_RS10835 or YO5_RS10870 or YO5_RS02895 or YO5_RS06945 or YO5_RS10950 or YO5_RS11045 or YO5_RS10905 or YO5_RS19475

57. 14-methyl-trans-pentadec-2-enoyl-ACPNAD+ oxidoreductase (A-specific), EC 1.3.1.9
   14-methyl-trans-pentadec-2-enoyl-ACP + H+ + NADH → 14-methyl-pentadecanoyl-ACP + NAD+  (cytoplasm)
   Genes: YO5_RS07360

58. enoyl-[acyl-carrier-protein] reductase (NADH) (n-C16:0), EC 1.3.1.9
   H+ + NADH + trans-Hexadec-2-enoyl-[acyl-carrier protein] → NAD+ + Palmitoyl-ACP (n-C16:0ACP)  (cytoplasm)
   Genes: YO5_RS07360

59. 3-oxoacyl-[acyl-carrier-protein] synthase (n-C18:0), EC 2.3.1.41
   H+ + Malonyl-[acyl-carrier protein] + Palmitoyl-ACP (n-C16:0ACP) → 3-Oxooctadecanoyl-[acyl-carrier protein] + acyl carrier protein + CO2  (cytoplasm)
   Genes: YO5_RS08215 and YO5_RS06015

60. 3-oxoacyl-[acyl-carrier-protein] reductase (n-C18:0), EC 1.1.1.100
   3-Oxooctadecanoyl-[acyl-carrier protein] + H+ + NADPH ⇌ (R)-3-Hydroxyoctadecanoyl-[acyl-carrier protein] + NADP+  (cytoplasm)
   Genes: YO5_RS10905 or YO5_RS19475 or YO5_RS11045 or YO5_RS10950 or YO5_RS02895 or YO5_RS10835 or YO5_RS10870 or YO5_RS06005 or YO5_RS09525 or YO5_RS06945

61. 3-hydroxyacyl-[acyl-carrier-protein] dehydratase (n-C18:0), EC 4.2.1.59
   (R)-3-Hydroxyoctadecanoyl-[acyl-carrier protein] → H2O + trans-octadec-2-enoyl-[acyl-carrier protein]  (cytoplasm)

62. enoyl-[acyl-carrier-protein] reductase (NADH) (n-C18:0), EC 1.3.1.9
   H+ + NADH + trans-octadec-2-enoyl-[acyl-carrier protein] → NAD+ + Octadecanoyl-ACP (n-C18:0ACP)  (cytoplasm)
   Genes: YO5_RS07360

63. 4-methyl-trans-pent-2-enoyl-ACPNAD+ oxidoreductase (A-specific), EC 1.3.1.9
   4-methyl-trans-pent-2-enoyl-ACP + H+ + NADH → 4-methyl-pentanoyl-ACP + NAD+  (cytoplasm)
   Genes: YO5_RS07360

64. 4-methyl-pentanoyl-ACPmalonyl-[acyl-carrier-protein] C-acyltransferase (decarboxylating), EC 2.3.1.41
   4-methyl-pentanoyl-ACP + H+ + Malonyl-[acyl-carrier protein] → 6-methyl-3-oxo-heptanoyl-ACP + acyl carrier protein + CO2  (cytoplasm)
   Genes: YO5_RS08215 and YO5_RS06015

65. 6-methyl-3-oxo-heptanoyl-ACPNADP+ oxidoreductase, EC 1.1.1.100
   6-methyl-3-oxo-heptanoyl-ACP + H+ + NADPH ⇌ 6-methyl-3-hydroxy-heptanoyl-ACP + NADP+  (cytoplasm)
   Genes: YO5_RS11045 or YO5_RS10950 or YO5_RS10905 or YO5_RS19475 or YO5_RS06945 or YO5_RS06005 or YO5_RS09525 or YO5_RS02895 or YO5_RS10835 or YO5_RS10870

66. 6-methyl-trans-hept-2-enoyl-ACPNAD+ oxidoreductase (A-specific), EC 1.3.1.9
   6-methyl-trans-hept-2-enoyl-ACP + H+ + NADH → 6-methyl-heptanoyl-ACP + NAD+  (cytoplasm)
   Genes: YO5_RS07360

67. 6-methyl-heptanoyl-ACPmalonyl-[acyl-carrier-protein] C-acyltransferase (decarboxylating), EC 2.3.1.41
   6-methyl-heptanoyl-ACP + H+ + Malonyl-[acyl-carrier protein] → 8-methyl-3-oxo-nonanoyl-ACP + acyl carrier protein + CO2  (cytoplasm)
   Genes: YO5_RS08215 and YO5_RS06015

68. 8-methyl-3-oxo-nonanoyl-ACPNADP+ oxidoreductase, EC 1.1.1.100
   8-methyl-3-oxo-nonanoyl-ACP + H+ + NADPH ⇌ 8-methyl-3-hydroxy-nonanoyl-ACP + NADP+  (cytoplasm)
   Genes: YO5_RS19475 or YO5_RS10905 or YO5_RS11045 or YO5_RS10950 or YO5_RS06945 or YO5_RS02895 or YO5_RS10870 or YO5_RS10835 or YO5_RS06005 or YO5_RS09525

69. 8-methyl-trans-non-2-enoyl-ACPNAD+ oxidoreductase (A-specific), EC 1.3.1.9
   8-methyl-trans-non-2-enoyl-ACP + H+ + NADH → 8-methyl-nonanoyl-ACP + NAD+  (cytoplasm)
   Genes: YO5_RS07360

70. 8-methyl-nonanoyl-ACPmalonyl-[acyl-carrier-protein] C-acyltransferase (decarboxylating), EC 2.3.1.41
   8-methyl-nonanoyl-ACP + H+ + Malonyl-[acyl-carrier protein] → 10-methyl-3-oxo-undecanoyl-ACP + acyl carrier protein + CO2  (cytoplasm)
   Genes: YO5_RS08215 and YO5_RS06015

71. 10-methyl-3-oxo-undecanoyl-ACPNADP+ oxidoreductase, EC 1.1.1.100
   10-methyl-3-oxo-undecanoyl-ACP + H+ + NADPH ⇌ 10-methyl-3-hydroxy-undecanoyl-ACP + NADP+  (cytoplasm)
   Genes: YO5_RS19475 or YO5_RS10905 or YO5_RS10950 or YO5_RS11045 or YO5_RS06945 or YO5_RS10835 or YO5_RS10870 or YO5_RS02895 or YO5_RS09525 or YO5_RS06005

72. 3-hydroxyacyl-CoA dehydratase (3-hydroxyisobutyryl-CoA), EC 4.2.1.17
   2-Methylprop-2-enoyl-CoA + H2O → (S)-3-Hydroxyisobutyryl-CoA  (cytoplasm)
   Genes: YO5_RS04380 or YO5_RS06715 or YO5_RS19600 or YO5_RS19620 or YO5_RS14655 or YO5_RS10865 or YO5_RS19770 or YO5_RS18880 or YO5_RS11105

73. 2-Methylprop-2-enoyl-CoA (2-Methylbut-2-enoyl-CoA), EC 4.2.1.17
   2-methylcrotonoyl-CoA(4-) + H2O ⇌ (2S,3S)-3-hydroxy-2-methylbutanoyl-CoA(4-)  (cytoplasm)
   Genes: YO5_RS19600 or YO5_RS19620 or YO5_RS14655 or YO5_RS19770 or YO5_RS10865 or YO5_RS11105 or YO5_RS18880 or YO5_RS04380 or YO5_RS18670

74. 3-hydroxyacyl-CoA dehydrogenase (2-Methylacetoacetyl-CoA), EC 1.1.1.35
   (2S,3S)-3-hydroxy-2-methylbutanoyl-CoA(4-) + NAD+ ⇌ 2-methylacetoacetyl-CoA(4-) + H+ + NADH  (cytoplasm)
   Genes: (YO5_RS18670 or YO5_RS04380) and (YO5_RS18670 or YO5_RS14655 or YO5_RS11070)

75. Fatty-Acid- Coenzyme A Ligase (Tetradecanoate), EC 6.2.1.3
   ATP + CoA + tetradecanoate (n-C14:0) → AMP + Diphosphate + Tetradecanoyl-CoA (n-C14:0CoA)  (cytoplasm)
   Genes: YO5_RS09860 or YO5_RS11375 or YO5_RS18680 or YO5_RS03975 or YO5_RS11050 or YO5_RS03775 or YO5_RS18875 or YO5_RS19615

76. C160 Fatty Acid Activation, EC 6.2.1.3
   ATP + CoA + Hexadecanoate (n-C16:0) → AMP + Palmitoyl-CoA (n-C16:0CoA) + Diphosphate  (cytoplasm)
   Genes: YO5_RS19615 or YO5_RS03775 or YO5_RS18875 or YO5_RS11050 or YO5_RS03975 or YO5_RS11375 or YO5_RS18680 or YO5_RS09860

77. Fatty-Acid- Coenzyme A Ligase (Hexadecenoate)
   ATP + CoA + Hexadecenoate (n-C16:1) ⇌ AMP + Hexadecenoyl-CoA (n-C16:1CoA) + Diphosphate  (cytoplasm)
   Genes: YO5_RS03975 or YO5_RS18680 or YO5_RS11375 or YO5_RS09860 or YO5_RS19615 or YO5_RS18875 or YO5_RS03775 or YO5_RS11050

78. C180 Fatty Acid Activation, EC 6.2.1.3
   ATP + CoA + octadecanoate (n-C18:0) → AMP + Diphosphate + Stearoyl-CoA (n-C18:0CoA)  (cytoplasm)
   Genes: YO5_RS09860 or YO5_RS18680 or YO5_RS11375 or YO5_RS03975 or YO5_RS11050 or YO5_RS03775 or YO5_RS18875 or YO5_RS19615

79. C181 Fatty Acid Activation, EC 6.2.1.3
   ATP + CoA + octadecenoate (n-C18:1) → AMP + Octadecenoyl-CoA (n-C18:1CoA) + Diphosphate  (cytoplasm)
   Genes: YO5_RS03975 or YO5_RS18680 or YO5_RS11375 or YO5_RS09860 or YO5_RS19615 or YO5_RS18875 or YO5_RS03775 or YO5_RS11050

80. fatty-acid--CoA ligase (ANTEISO15), EC 6.2.1.3
   ATP + CoA + Fatty acid (Anteiso-C15:0) ⇌ fa4coa,Anteiso-C15:0 CoA Anteisopentadecanoyl-CoA + AMP + Diphosphate  (cytoplasm)
   Genes: YO5_RS03775 or YO5_RS18875 or YO5_RS11050 or YO5_RS19615 or YO5_RS09860 or YO5_RS03975 or YO5_RS11375 or YO5_RS18680

81. fatty-acid--CoA ligase (ANTEISO17), EC 6.2.1.3
   ATP + CoA + Fatty acid (Anteiso-C17:0) ⇌ fa12coa,Anteiso-C17:0 CoA Anteisoheptadecanoyl-CoA + AMP + Diphosphate  (cytoplasm)
   Genes: YO5_RS09860 or YO5_RS03975 or YO5_RS18680 or YO5_RS11375 or YO5_RS03775 or YO5_RS18875 or YO5_RS11050 or YO5_RS19615

82. fatty-acid--CoA ligase (ISO14), EC 6.2.1.3
   ATP + CoA + Fatty acid (Iso-C14:0) ⇌ AMP + fa1coa,Iso-C14:0 CoA Isotetradecanoyl-CoA + Diphosphate  (cytoplasm)
   Genes: YO5_RS19615 or YO5_RS03775 or YO5_RS18875 or YO5_RS11050 or YO5_RS03975 or YO5_RS18680 or YO5_RS11375 or YO5_RS09860

83. fatty-acid--CoA ligase (ISO15), EC 6.2.1.3
   ATP + CoA + Fatty acid (Iso-C15:0) ⇌ AMP + fa3coa,Iso-C15:0 CoA Isopentadecanoyl-CoA + Diphosphate  (cytoplasm)
   Genes: YO5_RS09860 or YO5_RS18680 or YO5_RS11375 or YO5_RS03975 or YO5_RS11050 or YO5_RS03775 or YO5_RS18875 or YO5_RS19615

84. fatty-acid--CoA ligase (ISO16), EC 6.2.1.3
   ATP + CoA + Fatty acid (iso-C16:0) ⇌ AMP + fa6coa,Iso-C16:0 CoA Isohexadecanoyl-CoA + Diphosphate  (cytoplasm)
   Genes: YO5_RS19615 or YO5_RS18875 or YO5_RS03775 or YO5_RS11050 or YO5_RS03975 or YO5_RS11375 or YO5_RS18680 or YO5_RS09860

85. fatty-acid--CoA ligase (ISO17), EC 6.2.1.3
   ATP + CoA + Fatty acid (Iso-C17:0) ⇌ AMP + fa11coa, Iso-C17:0 CoA Isoheptadecanoyl-CoA + Diphosphate  (cytoplasm)
   Genes: YO5_RS03775 or YO5_RS18875 or YO5_RS11050 or YO5_RS19615 or YO5_RS09860 or YO5_RS03975 or YO5_RS18680 or YO5_RS11375

86. 3-hydroxyacyl-CoA dehydrogenase (acetoacetyl-CoA), EC 1.1.1.35
   Acetoacetyl-CoA + H+ + NADH ⇌ (S)-3-hydroxybutanoyl-CoA(4-) + NAD+  (cytoplasm)
   Genes: (YO5_RS18670 or YO5_RS04380) and (YO5_RS14655 or YO5_RS18670 or YO5_RS11070)

87. 3-hydroxyacyl-CoA dehydratase (3-hydroxybutanoyl-CoA), EC 4.2.1.17
   (S)-3-hydroxybutanoyl-CoA(4-) ⇌ crotonoyl-CoA(4-) + H2O  (cytoplasm)
   Genes: YO5_RS19770 or YO5_RS10865 or YO5_RS18880 or YO5_RS11105 or YO5_RS14655 or YO5_RS19620 or YO5_RS19600

88. 3-hydroxyacyl-CoA dehydrogenase (3-oxohexanoyl-CoA), EC 1.1.1.35
   3-Oxohexanoyl-CoA + H+ + NADH ⇌ (S)-3-Hydroxyhexanoyl-CoA + NAD+  (cytoplasm)
   Genes: (YO5_RS18670 or YO5_RS14655 or YO5_RS11070) and (YO5_RS04380 or YO5_RS18670)

89. 3-hydroxyacyl-CoA dehydrogenase (3-oxooctanoyl-CoA), EC 1.1.1.35
   3-Oxooctanoyl-CoA + H+ + NADH ⇌ (S)-3-Hydroxyoctanoyl-CoA + NAD+  (cytoplasm)
   Genes: (YO5_RS18670 or YO5_RS14655 or YO5_RS11070) and (YO5_RS18670 or YO5_RS04380)

90. 3-hydroxyacyl-CoA dehydratase (3-hydroxyoctanoyl-CoA), EC 4.2.1.17
   (S)-3-Hydroxyoctanoyl-CoA ⇌ H2O + trans-Oct-2-enoyl-CoA  (cytoplasm)
   Genes: YO5_RS18880 or YO5_RS11105 or YO5_RS10865 or YO5_RS19770 or YO5_RS19600 or YO5_RS14655 or YO5_RS19620

91. acyl-CoA dehydrogenase (octanoyl-CoA), reversed, EC 1.3.8.7, 1.3.8.8
   H+ + NADH + trans-Oct-2-enoyl-CoA → NAD+ + Octanoyl-CoA (n-C8:0CoA)  (cytoplasm)
   Genes: YO5_RS11100 or YO5_RS11110

92. 3-hydroxyacyl-CoA dehydrogenase (3-oxodecanoyl-CoA), EC 1.1.1.35
   3-Oxodecanoyl-CoA + H+ + NADH ⇌ (S)-3-Hydroxydecanoyl-CoA + NAD+  (cytoplasm)
   Genes: (YO5_RS11070 or YO5_RS14655 or YO5_RS18670) and (YO5_RS18670 or YO5_RS04380)

93. 3-hydroxyacyl-CoA dehydratase (3-hydroxydecanoyl-CoA), EC 4.2.1.17
   (S)-3-Hydroxydecanoyl-CoA ⇌ trans-Dec-2-enoyl-CoA + H2O  (cytoplasm)
   Genes: YO5_RS14655 or YO5_RS19620 or YO5_RS19600 or YO5_RS19770 or YO5_RS10865 or YO5_RS11105 or YO5_RS18880

94. acyl-CoA dehydrogenase (decanoyl-CoA), reversed, EC 1.3.8.7, 1.3.8.8
   trans-Dec-2-enoyl-CoA + H+ + NADH → Decanoyl-CoA (n-C10:0CoA) + NAD+  (cytoplasm)
   Genes: YO5_RS11110 or YO5_RS11100

95. 3-hydroxyacyl-CoA dehydrogenase (3-oxododecanoyl-CoA), EC 1.1.1.35
   3-Oxododecanoyl-CoA + H+ + NADH ⇌ (S)-3-Hydroxydodecanoyl-CoA + NAD+  (cytoplasm)
   Genes: (YO5_RS11070 or YO5_RS18670 or YO5_RS14655) and (YO5_RS18670 or YO5_RS04380)

96. 3-hydroxyacyl-CoA dehydratase (3-hydroxydodecanoyl-CoA), EC 4.2.1.17
   (S)-3-Hydroxydodecanoyl-CoA ⇌ trans-Dodec-2-enoyl-CoA + H2O  (cytoplasm)
   Genes: YO5_RS19600 or YO5_RS19620 or YO5_RS14655 or YO5_RS18880 or YO5_RS11105 or YO5_RS19770 or YO5_RS10865

97. acyl-CoA dehydrogenase (dodecanoyl-CoA), reversed, EC 1.3.8.7, 1.3.8.8
   trans-Dodec-2-enoyl-CoA + H+ + NADH → Dodecanoyl-CoA (n-C12:0CoA) + NAD+  (cytoplasm)
   Genes: YO5_RS11100 or YO5_RS11110

98. 3-hydroxyacyl-CoA dehydrogenase (3-oxotetradecanoyl-CoA), EC 1.1.1.35
   3-Oxotetradecanoyl-CoA + H+ + NADH ⇌ (S)-3-Hydroxytetradecanoyl-CoA + NAD+  (cytoplasm)
   Genes: (YO5_RS18670 or YO5_RS04380) and (YO5_RS18670 or YO5_RS14655 or YO5_RS11070)

99. 3-hydroxyacyl-CoA dehydratase (3-hydroxytetradecanoyl-CoA), EC 4.2.1.17
   (S)-3-Hydroxytetradecanoyl-CoA ⇌ H2O + trans-Tetradec-2-enoyl-CoA  (cytoplasm)
   Genes: YO5_RS18880 or YO5_RS11105 or YO5_RS10865 or YO5_RS19770 or YO5_RS19600 or YO5_RS14655 or YO5_RS19620

100. acyl-CoA dehydrogenase (tetradecanoyl-CoA), reversed, EC 1.3.8.7, 1.3.8.8
   H+ + NADH + trans-Tetradec-2-enoyl-CoA → NAD+ + Tetradecanoyl-CoA (n-C14:0CoA)  (cytoplasm)
   Genes: YO5_RS11110 or YO5_RS11100

101. 3-hydroxyacyl-CoA dehydrogenase (3-oxohexadecanoyl-CoA), EC 1.1.1.35
   3-oxopalmitoyl-CoA(4-) + H+ + NADH ⇌ (S)-3-Hydroxyhexadecanoyl-CoA + NAD+  (cytoplasm)
   Genes: (YO5_RS04380 or YO5_RS18670) and (YO5_RS14655 or YO5_RS18670 or YO5_RS11070)

102. 3-hydroxyacyl-CoA dehydratase (3-hydroxyhexadecanoyl-CoA), EC 4.2.1.17
   (S)-3-Hydroxyhexadecanoyl-CoA ⇌ H2O + trans-Hexadec-2-enoyl-CoA  (cytoplasm)
   Genes: YO5_RS10865 or YO5_RS19770 or YO5_RS11105 or YO5_RS18880 or YO5_RS19600 or YO5_RS14655 or YO5_RS19620

103. acyl-CoA dehydrogenase (hexadecanoyl-CoA), irreversible, EC 1.3.8.7, 1.3.8.8
   H+ + trans-Hexadec-2-enoyl-CoA + NADH → NAD+ + Palmitoyl-CoA (n-C16:0CoA)  (cytoplasm)
   Genes: YO5_RS11110 or YO5_RS11100

104. 3-hydroxyadipyl-CoA dehydrogenase (NADH), EC 1.1.1.35
   (3S)-3-Hydroxyadipyl-CoA + NAD+ → H+ + NADH + 3-Oxoadipyl-CoA  (cytoplasm)
   Genes: (YO5_RS04380 or YO5_RS18670) and (YO5_RS18670 or YO5_RS14655 or YO5_RS11070)

105. beta-ketoacyl-ACP synthase, EC 2.3.1.41
   Acetyl-ACP + H+ + Malonyl-[acyl-carrier protein] → acyl carrier protein + Acetoacetyl-ACP + CO2  (cytoplasm)
   Genes: (YO5_RS06015 and YO5_RS08215) or YO5_RS14160

106. 3-oxoacyl-[acyl-carrier-protein] reductase (n-C4:0), EC 1.1.1.100
   Acetoacetyl-ACP + H+ + NADPH ⇌ (3R)-3-Hydroxyacyl-[acyl-carrier protein] + NADP+  (cytoplasm)
   Genes: YO5_RS10905 or YO5_RS19475 or YO5_RS11045 or YO5_RS10950 or YO5_RS02895 or YO5_RS10870 or YO5_RS10835 or YO5_RS06005 or YO5_RS09525 or YO5_RS06945

107. 3-hydroxyacyl-[acyl-carrier-protein] dehydratase (n-C4:0), EC 4.2.1.59
   (3R)-3-Hydroxyacyl-[acyl-carrier protein] → But-2-enoyl-[acyl-carrier protein] + H2O  (cytoplasm)

108. enoyl-[acyl-carrier-protein] reductase (NADH) (n-C4:0), EC 1.3.1.9
   But-2-enoyl-[acyl-carrier protein] + H+ + NADH → Butyryl-ACP (n-C4:0ACP) + NAD+  (cytoplasm)
   Genes: YO5_RS07360

109. 3-oxoacyl-[acyl-carrier-protein] synthase (n-C6:0), EC 2.3.1.41
   Butyryl-ACP (n-C4:0ACP) + H+ + Malonyl-[acyl-carrier protein] → 3-Oxohexanoyl-[acyl-carrier protein] + acyl carrier protein + CO2  (cytoplasm)
   Genes: (YO5_RS06015 and YO5_RS08215) or YO5_RS14160

110. 3-oxoacyl-[acyl-carrier-protein] reductase (n-C6:0), EC 1.1.1.100
   3-Oxohexanoyl-[acyl-carrier protein] + H+ + NADPH ⇌ (R)-3-Hydroxyhexanoyl-[acyl-carrier protein] + NADP+  (cytoplasm)
   Genes: YO5_RS19475 or YO5_RS10905 or YO5_RS11045 or YO5_RS10950 or YO5_RS02895 or YO5_RS10835 or YO5_RS10870 or YO5_RS09525 or YO5_RS06005 or YO5_RS06945

111. 3-hydroxyacyl-[acyl-carrier-protein] dehydratase (n-C6:0), EC 4.2.1.59
   (R)-3-Hydroxyhexanoyl-[acyl-carrier protein] → H2O + trans-Hex-2-enoyl-[acyl-carrier protein]  (cytoplasm)

112. enoyl-[acyl-carrier-protein] reductase (NADH) (n-C6:0), EC 1.3.1.9
   H+ + NADH + trans-Hex-2-enoyl-[acyl-carrier protein] → Hexanoyl-ACP (n-C6:0ACP) + NAD+  (cytoplasm)
   Genes: YO5_RS07360

113. 3-oxoacyl-[acyl-carrier-protein] synthase (n-C8:0), EC 2.3.1.41
   H+ + Hexanoyl-ACP (n-C6:0ACP) + Malonyl-[acyl-carrier protein] → 3-Oxooctanoyl-[acyl-carrier protein] + acyl carrier protein + CO2  (cytoplasm)
   Genes: (YO5_RS08215 and YO5_RS06015) or YO5_RS14160

114. 3-oxoacyl-[acyl-carrier-protein] reductase (n-C8:0), EC 1.1.1.100
   3-Oxooctanoyl-[acyl-carrier protein] + H+ + NADPH ⇌ (R)-3-Hydroxyoctanoyl-[acyl-carrier protein] + NADP+  (cytoplasm)
   Genes: YO5_RS06005 or YO5_RS09525 or YO5_RS02895 or YO5_RS10835 or YO5_RS10870 or YO5_RS06945 or YO5_RS11045 or YO5_RS10950 or YO5_RS19475 or YO5_RS10905

115. 3-hydroxyacyl-[acyl-carrier-protein] dehydratase (n-C8:0), EC 4.2.1.59
   (R)-3-Hydroxyoctanoyl-[acyl-carrier protein] → H2O + trans-Oct-2-enoyl-[acyl-carrier protein]  (cytoplasm)

116. enoyl-[acyl-carrier-protein] reductase (NADH) (n-C8:0), EC 1.3.1.9
   H+ + NADH + trans-Oct-2-enoyl-[acyl-carrier protein] → NAD+ + Octanoyl-ACP (n-C8:0ACP)  (cytoplasm)
   Genes: YO5_RS07360

117. 3-oxoacyl-[acyl-carrier-protein] synthase (n-C10:0), EC 2.3.1.41
   H+ + Malonyl-[acyl-carrier protein] + Octanoyl-ACP (n-C8:0ACP) → 3-Oxodecanoyl-[acyl-carrier protein] + acyl carrier protein + CO2  (cytoplasm)
   Genes: (YO5_RS06015 and YO5_RS08215) or YO5_RS14160

118. 3-oxoacyl-[acyl-carrier-protein] reductase (n-C10:0), EC 1.1.1.100
   3-Oxodecanoyl-[acyl-carrier protein] + H+ + NADPH ⇌ (R)-3-Hydroxydecanoyl-[acyl-carrier protein] + NADP+  (cytoplasm)
   Genes: YO5_RS19475 or YO5_RS10905 or YO5_RS10950 or YO5_RS11045 or YO5_RS10870 or YO5_RS10835 or YO5_RS02895 or YO5_RS09525 or YO5_RS06005 or YO5_RS06945

119. 3-hydroxyacyl-[acyl-carrier-protein] dehydratase (n-C10:0), EC 4.2.1.59
   (R)-3-Hydroxydecanoyl-[acyl-carrier protein] → H2O + trans-Dec-2-enoyl-[acyl-carrier protein]  (cytoplasm)

120. enoyl-[acyl-carrier-protein] reductase (NADH) (n-C10:0), EC 1.3.1.9
   H+ + NADH + trans-Dec-2-enoyl-[acyl-carrier protein] → Decanoyl-ACP (n-C10:0ACP) + NAD+  (cytoplasm)
   Genes: YO5_RS07360

121. 3-oxoacyl-[acyl-carrier-protein] synthase (n-C12:0), EC 2.3.1.41
   Decanoyl-ACP (n-C10:0ACP) + H+ + Malonyl-[acyl-carrier protein] → 3-Oxododecanoyl-[acyl-carrier protein] + acyl carrier protein + CO2  (cytoplasm)
   Genes: (YO5_RS08215 and YO5_RS06015) or YO5_RS14160

122. 3-oxoacyl-[acyl-carrier-protein] reductase (n-C12:0), EC 1.1.1.100
   3-Oxododecanoyl-[acyl-carrier protein] + H+ + NADPH ⇌ (R)-3-Hydroxydodecanoyl-[acyl-carrier protein] + NADP+  (cytoplasm)
   Genes: YO5_RS11045 or YO5_RS10950 or YO5_RS10905 or YO5_RS19475 or YO5_RS06945 or YO5_RS06005 or YO5_RS09525 or YO5_RS02895 or YO5_RS10870 or YO5_RS10835

123. 3-hydroxyacyl-[acyl-carrier-protein] dehydratase (n-C12:0), EC 4.2.1.59
   (R)-3-Hydroxydodecanoyl-[acyl-carrier protein] → H2O + trans-Dodec-2-enoyl-[acyl-carrier protein]  (cytoplasm)

124. enoyl-[acyl-carrier-protein] reductase (NADH) (n-C12:0), EC 1.3.1.9
   H+ + NADH + trans-Dodec-2-enoyl-[acyl-carrier protein] → Dodecanoyl-ACP (n-C12:0ACP) + NAD+  (cytoplasm)
   Genes: YO5_RS07360

125. 3-oxoacyl-[acyl-carrier-protein] synthase (n-C14:0), EC 2.3.1.41
   Dodecanoyl-ACP (n-C12:0ACP) + H+ + Malonyl-[acyl-carrier protein] → 3-Oxotetradecanoyl-[acyl-carrier protein] + acyl carrier protein + CO2  (cytoplasm)
   Genes: (YO5_RS08215 and YO5_RS06015) or YO5_RS14160

126. 3-oxoacyl-[acyl-carrier-protein] reductase (n-C14:0), EC 1.1.1.100
   3-Oxotetradecanoyl-[acyl-carrier protein] + H+ + NADPH ⇌ (R)-3-Hydroxytetradecanoyl-[acyl-carrier protein] + NADP+  (cytoplasm)
   Genes: YO5_RS10950 or YO5_RS11045 or YO5_RS10905 or YO5_RS19475 or YO5_RS06945 or YO5_RS06005 or YO5_RS09525 or YO5_RS10835 or YO5_RS10870 or YO5_RS02895

127. 3-hydroxyacyl-[acyl-carrier-protein] dehydratase (n-C14:0), EC 4.2.1.59
   (R)-3-Hydroxytetradecanoyl-[acyl-carrier protein] → H2O + trans-Tetradec-2-enoyl-[acyl-carrier protein]  (cytoplasm)

128. enoyl-[acyl-carrier-protein] reductase (NADH) (n-C14:0), EC 1.3.1.9
   H+ + NADH + trans-Tetradec-2-enoyl-[acyl-carrier protein] → Myristoyl-ACP (n-C14:0ACP) + NAD+  (cytoplasm)
   Genes: YO5_RS07360

129. 3-oxoacyl-[acyl-carrier-protein] synthase (n-C16:0), EC 2.3.1.41
   H+ + Malonyl-[acyl-carrier protein] + Myristoyl-ACP (n-C14:0ACP) → 3-Oxohexadecanoyl-[acyl-carrier protein] + acyl carrier protein + CO2  (cytoplasm)
   Genes: (YO5_RS08215 and YO5_RS06015) or YO5_RS14160

130. 3-oxoacyl-[acyl-carrier-protein] reductase (n-C16:0), EC 1.1.1.100
   3-Oxohexadecanoyl-[acyl-carrier protein] + H+ + NADPH ⇌ R-3-hydroxypalmitoyl-[acyl-carrier protein] + NADP+  (cytoplasm)
   Genes: YO5_RS06945 or YO5_RS09525 or YO5_RS06005 or YO5_RS02895 or YO5_RS10870 or YO5_RS10835 or YO5_RS11045 or YO5_RS10950 or YO5_RS19475 or YO5_RS10905

Subsystem: Fatty acid synthesis